A KEGG organism pathway
Organism: Methylophilus sp. DW102 (Prokaryotes > Bacteria > Betaproteobacteria > Methylophilus)
Genes are placed on KEGG's reference pathway by orthology. The organism may not use every step.
Only part of this genome's gene assignments is listed here.

## Reactions
- Geranylgeranyl diphosphate => Prephytoene diphosphate. 2 Geranylgeranyl diphosphate <=> Diphosphate + Prephytoene diphosphate (R02065, EC 2.5.1.32). Catalysed by 15-cis-phytoene synthase: hpnD (MTDW_17380).
- Prephytoene diphosphate => 15-cis-Phytoene. Prephytoene diphosphate <=> Diphosphate + 15-cis-Phytoene (R04218, EC 2.5.1.32). Catalysed by 15-cis-phytoene synthase: hpnD.
- Prephytoene diphosphate => 15-cis-Phytoene. Prephytoene diphosphate <=> all-trans-Phytoene + Diphosphate (R07270, EC 2.5.1.32). Catalysed by 15-cis-phytoene synthase: hpnD.

Name of this pathway: Carotenoid biosynthesis - Methylophilus sp. DW102
KEGG pathway medz00906
Class: Metabolism > Metabolism of terpenoids and polyketides
